One subsystem of ecModel (SysBioChalmers/EnzymeConstrained_humanModels), a genome-scale metabolic model of Homo sapiens: 2080 reactions and 218 genes (part 3 of 11).

406. (No5)
   1.1574e-06 prot_P49419 [extracellular] + pmet_HMR_1133 [mitochondria] -> 20-oxo-LTB4 [mitochondria] + H2O [mitochondria] + NAD+ [mitochondria]
   Genes: ALDH7A1

407. (arm)
   20-COOH-LTB4 + ATP + CoA -> pmet_HMR_1249  (mitochondria)
   Genes: ACSL4 or ACSBG1 or ACSL3 or ACSBG2 or SLC27A2 or ACSL1 or ACSL6 or ACSL5 or MEIKIN

408. (No1)
   0.0095785 prot_O60488 [extracellular] + pmet_HMR_1249 [mitochondria] -> 20-CoA-20-oxo-LTB4 [mitochondria] + AMP [mitochondria] + PPi [mitochondria]
   Genes: ACSL4

409. (arm)
   20-CoA-20-oxo-LTB4 + O2 -> pmet_HMR_1253  (mitochondria)
   Genes: ACOX3 or ACOX1

410. (No1)
   12.8601 prot_O15254 [extracellular] + pmet_HMR_1253 [mitochondria] -> (18E)-20-oxo-20-CoA-LTB4 [mitochondria] + H2O2 [mitochondria]
   Genes: ACOX3

411. (No1)
   (18E)-20-oxo-20-CoA-LTB4 [mitochondria] + H2O [mitochondria] + 4.9017e-08 prot_P30084 [extracellular] + 4.9017e-08 prot_P40939 [extracellular] + 4.9017e-08 prot_Q08426 [extracellular] -> 20-CoA-20-oxo-18r-hydroxy-LTB4 [mitochondria]
   Genes: HADHA and EHHADH and ECHS1

412. (No1)
   20-CoA-20-oxo-18r-hydroxy-LTB4 [mitochondria] + NAD+ [mitochondria] + 1.5288e-07 prot_P40939 [extracellular] + 1.5288e-07 prot_Q16836 [extracellular] + 1.5288e-07 prot_Q99714 [extracellular] -> 18,20-dioxo-20-CoA-LTB4 [mitochondria] + H+ [mitochondria] + NADH [mitochondria]
   Genes: HSD17B10 and HADHA and HADH

413. (No1)
   18,20-dioxo-20-CoA-LTB4 [mitochondria] + CoA [mitochondria] + 1.8769e-05 prot_P40939 [extracellular] + 1.8769e-05 prot_P42765 [extracellular] + 1.8769e-05 prot_P55084 [extracellular] -> 18-CoA-18-oxo-dinor-LTB4 [mitochondria] + acetyl-CoA [mitochondria]
   Genes: HADHA and HADHB and ACAA2

414. (arm)
   18-CoA-18-oxo-dinor-LTB4 + H2O -> pmet_HMR_1261  (mitochondria)
   Genes: ACOT7 or ACOT2 or BAAT or ACOT4 or ACOT1 or ACOT6 or ENSG00000276559

415. (No1)
   8.4175e-07 prot_O00154 [extracellular] + pmet_HMR_1261 [mitochondria] -> CoA [mitochondria] + H+ [mitochondria] + omega-carboxy-trinor-LTB4 [mitochondria]
   Genes: ACOT7

416. (No2)
   8.4175e-07 prot_P49753 [extracellular] + pmet_HMR_1261 [mitochondria] -> CoA [mitochondria] + H+ [mitochondria] + omega-carboxy-trinor-LTB4 [mitochondria]
   Genes: ACOT2

417. (No3)
   8.4175e-07 prot_Q14032 [extracellular] + pmet_HMR_1261 [mitochondria] -> CoA [mitochondria] + H+ [mitochondria] + omega-carboxy-trinor-LTB4 [mitochondria]
   Genes: BAAT

418. (No4)
   8.4175e-07 prot_Q8N9L9 [extracellular] + pmet_HMR_1261 [mitochondria] -> CoA [mitochondria] + H+ [mitochondria] + omega-carboxy-trinor-LTB4 [mitochondria]
   Genes: ACOT4

419. (No5)
   8.4175e-07 prot_Q86TX2 [extracellular] + pmet_HMR_1261 [mitochondria] -> CoA [mitochondria] + H+ [mitochondria] + omega-carboxy-trinor-LTB4 [mitochondria]
   Genes: ACOT1

420. (No6)
   1.5964e-07 prot_Q3I5F7 [extracellular] + pmet_HMR_1261 [mitochondria] -> CoA [mitochondria] + H+ [mitochondria] + omega-carboxy-trinor-LTB4 [mitochondria]
   Genes: ACOT6

421. (No2)
   12.8601 prot_Q15067 [extracellular] + pmet_HMR_1253 [mitochondria] -> (18E)-20-oxo-20-CoA-LTB4 [mitochondria] + H2O2 [mitochondria]
   Genes: ACOX1

422. (reversible) (arm)
   20-CoA-20-oxo-LTB4 + AMP + PPi -> pmet_HMR_1249_REV  (mitochondria)
   Genes: ACSL4 or ACSBG1 or ACSL3 or ACSBG2 or SLC27A2 or ACSL1 or ACSL6 or ACSL5 or MEIKIN

423. (reversible) (No1)
   0.00023148 prot_O60488 [extracellular] + pmet_HMR_1249_REV [mitochondria] -> 20-COOH-LTB4 [mitochondria] + ATP [mitochondria] + CoA [mitochondria]
   Genes: ACSL4

424. (reversible) (No2)
   0.00023148 prot_Q96GR2 [extracellular] + pmet_HMR_1249_REV [mitochondria] -> 20-COOH-LTB4 [mitochondria] + ATP [mitochondria] + CoA [mitochondria]
   Genes: ACSBG1

425. (reversible) (No3)
   0.00023148 prot_O95573 [extracellular] + pmet_HMR_1249_REV [mitochondria] -> 20-COOH-LTB4 [mitochondria] + ATP [mitochondria] + CoA [mitochondria]
   Genes: ACSL3

426. (reversible) (No4)
   0.00023148 prot_Q5FVE4 [extracellular] + pmet_HMR_1249_REV [mitochondria] -> 20-COOH-LTB4 [mitochondria] + ATP [mitochondria] + CoA [mitochondria]
   Genes: ACSBG2

427. (reversible) (No5)
   0.00023148 prot_O14975 [extracellular] + pmet_HMR_1249_REV [mitochondria] -> 20-COOH-LTB4 [mitochondria] + ATP [mitochondria] + CoA [mitochondria]
   Genes: SLC27A2

428. (reversible) (No6)
   0.00023148 prot_P33121 [extracellular] + pmet_HMR_1249_REV [mitochondria] -> 20-COOH-LTB4 [mitochondria] + ATP [mitochondria] + CoA [mitochondria]
   Genes: ACSL1

429. (reversible) (No7)
   0.00023148 prot_Q9UKU0 [extracellular] + pmet_HMR_1249_REV [mitochondria] -> 20-COOH-LTB4 [mitochondria] + ATP [mitochondria] + CoA [mitochondria]
   Genes: ACSL6

430. (reversible) (No8)
   0.00023148 prot_Q9ULC5 [extracellular] + pmet_HMR_1249_REV [mitochondria] -> 20-COOH-LTB4 [mitochondria] + ATP [mitochondria] + CoA [mitochondria]
   Genes: ACSL5

431. (reversible) (No9)
   0.00023148 prot_A0A087WXM9 [extracellular] + pmet_HMR_1249_REV [mitochondria] -> 20-COOH-LTB4 [mitochondria] + ATP [mitochondria] + CoA [mitochondria]
   Genes: MEIKIN

432. (No2)
   0.0095785 prot_Q96GR2 [extracellular] + pmet_HMR_1249 [mitochondria] -> 20-CoA-20-oxo-LTB4 [mitochondria] + AMP [mitochondria] + PPi [mitochondria]
   Genes: ACSBG1

433. (No3)
   0.0095785 prot_O95573 [extracellular] + pmet_HMR_1249 [mitochondria] -> 20-CoA-20-oxo-LTB4 [mitochondria] + AMP [mitochondria] + PPi [mitochondria]
   Genes: ACSL3

434. (No4)
   0.0095785 prot_Q5FVE4 [extracellular] + pmet_HMR_1249 [mitochondria] -> 20-CoA-20-oxo-LTB4 [mitochondria] + AMP [mitochondria] + PPi [mitochondria]
   Genes: ACSBG2

435. (No5)
   0.0095785 prot_O14975 [extracellular] + pmet_HMR_1249 [mitochondria] -> 20-CoA-20-oxo-LTB4 [mitochondria] + AMP [mitochondria] + PPi [mitochondria]
   Genes: SLC27A2

436. (No6)
   0.0095785 prot_P33121 [extracellular] + pmet_HMR_1249 [mitochondria] -> 20-CoA-20-oxo-LTB4 [mitochondria] + AMP [mitochondria] + PPi [mitochondria]
   Genes: ACSL1

437. (No7)
   0.0095785 prot_Q9UKU0 [extracellular] + pmet_HMR_1249 [mitochondria] -> 20-CoA-20-oxo-LTB4 [mitochondria] + AMP [mitochondria] + PPi [mitochondria]
   Genes: ACSL6

438. (No8)
   0.0095785 prot_Q9ULC5 [extracellular] + pmet_HMR_1249 [mitochondria] -> 20-CoA-20-oxo-LTB4 [mitochondria] + AMP [mitochondria] + PPi [mitochondria]
   Genes: ACSL5

439. (No9)
   0.0095785 prot_A0A087WXM9 [extracellular] + pmet_HMR_1249 [mitochondria] -> 20-CoA-20-oxo-LTB4 [mitochondria] + AMP [mitochondria] + PPi [mitochondria]
   Genes: MEIKIN

440. (reversible) (No2)
   7.9365e-05 prot_P05091 [extracellular] + pmet_HMR_1133_REV [mitochondria] -> 20-COOH-LTB4 [mitochondria] + 2 H+ [mitochondria] + NADH [mitochondria]
   Genes: ALDH2

441. (reversible) (No3)
   7.9365e-05 prot_P30837 [extracellular] + pmet_HMR_1133_REV [mitochondria] -> 20-COOH-LTB4 [mitochondria] + 2 H+ [mitochondria] + NADH [mitochondria]
   Genes: ALDH1B1

442. (reversible) (No4)
   7.9365e-05 prot_P49189 [extracellular] + pmet_HMR_1133_REV [mitochondria] -> 20-COOH-LTB4 [mitochondria] + 2 H+ [mitochondria] + NADH [mitochondria]
   Genes: ALDH9A1

443. (reversible) (No5)
   7.9365e-05 prot_P49419 [extracellular] + pmet_HMR_1133_REV [mitochondria] -> 20-COOH-LTB4 [mitochondria] + 2 H+ [mitochondria] + NADH [mitochondria]
   Genes: ALDH7A1

444. (No2)
   0.00038742 prot_P28332 [extracellular] + pmet_HMR_1130 [mitochondria] -> 20-oxo-LTB4 [mitochondria] + H+ [mitochondria] + NADH [mitochondria]
   Genes: ADH6

445. (No3)
   0.00038742 prot_P07327 [extracellular] + pmet_HMR_1130 [mitochondria] -> 20-oxo-LTB4 [mitochondria] + H+ [mitochondria] + NADH [mitochondria]
   Genes: ADH1A

446. (No4)
   0.00038742 prot_P40394 [extracellular] + pmet_HMR_1130 [mitochondria] -> 20-oxo-LTB4 [mitochondria] + H+ [mitochondria] + NADH [mitochondria]
   Genes: ADH7

447. (No5)
   0.00038742 prot_P00325 [extracellular] + pmet_HMR_1130 [mitochondria] -> 20-oxo-LTB4 [mitochondria] + H+ [mitochondria] + NADH [mitochondria]
   Genes: ADH1B

448. (No6)
   1.5288e-07 prot_P11766 [extracellular] + pmet_HMR_1130 [mitochondria] -> 20-oxo-LTB4 [mitochondria] + H+ [mitochondria] + NADH [mitochondria]
   Genes: ADH5

449. (No7)
   0.00038742 prot_P08319 [extracellular] + pmet_HMR_1130 [mitochondria] -> 20-oxo-LTB4 [mitochondria] + H+ [mitochondria] + NADH [mitochondria]
   Genes: ADH4

450. (No8)
   0.00038742 prot_P00326 [extracellular] + pmet_HMR_1130 [mitochondria] -> 20-oxo-LTB4 [mitochondria] + H+ [mitochondria] + NADH [mitochondria]
   Genes: ADH1C

451. (No2)
   0.00010808 prot_Q6NT55 [extracellular] + pmet_HMR_1127 [mitochondria] -> 20-OH-LTB4 [mitochondria] + H2O [mitochondria] + NADP+ [mitochondria]
   Genes: CYP4F22

452. (No3)
   0.0006065 prot_P78329 [extracellular] + pmet_HMR_1127 [mitochondria] -> 20-OH-LTB4 [mitochondria] + H2O [mitochondria] + NADP+ [mitochondria]
   Genes: CYP4F2

453. (No4)
   2.1786e-05 prot_P98187 [extracellular] + pmet_HMR_1127 [mitochondria] -> 20-OH-LTB4 [mitochondria] + H2O [mitochondria] + NADP+ [mitochondria]
   Genes: CYP4F8

454. (No5)
   9.1075e-06 prot_Q08477 [extracellular] + pmet_HMR_1127 [mitochondria] -> 20-OH-LTB4 [mitochondria] + H2O [mitochondria] + NADP+ [mitochondria]
   Genes: CYP4F3

455. (arm)
   H+ + leukotriene B4 + NADPH + O2 -> pmet_HMR_1128  (endoplasmic reticulum)
   Genes: CYP4F11 or CYP4F22 or CYP4F2 or CYP4F8 or CYP4F3

456. (No1)
   0.0006065 prot_Q9HBI6 [extracellular] + pmet_HMR_1128 [endoplasmic reticulum] -> 20-OH-LTB4 [endoplasmic reticulum] + H2O [endoplasmic reticulum] + NADP+ [endoplasmic reticulum]
   Genes: CYP4F11

457. (arm)
   20-OH-LTB4 + NAD+ -> pmet_HMR_1131  (endoplasmic reticulum)
   Genes: ADHFE1 or ADH6 or ADH1A or ADH7 or ADH1B or ADH5 or ADH4 or ADH1C

458. (No1)
   0.0064977 prot_Q8IWW8 [extracellular] + pmet_HMR_1131 [endoplasmic reticulum] -> 20-oxo-LTB4 [endoplasmic reticulum] + H+ [endoplasmic reticulum] + NADH [endoplasmic reticulum]
   Genes: ADHFE1

459. (reversible) (arm)
   20-oxo-LTB4 + H+ + NADH -> pmet_HMR_1131_REV  (endoplasmic reticulum)
   Genes: ADHFE1 or ADH6 or ADH1A or ADH7 or ADH1B or ADH5 or ADH4 or ADH1C

460. (reversible) (No1)
   0.0064977 prot_Q8IWW8 [extracellular] + pmet_HMR_1131_REV [endoplasmic reticulum] -> 20-OH-LTB4 [endoplasmic reticulum] + NAD+ [endoplasmic reticulum]
   Genes: ADHFE1

461. (arm)
   20-OH-LTB4 + H+ + NADPH + O2 -> pmet_HMR_1138  (endoplasmic reticulum)
   Genes: CYP4F11 or CYP4F22 or CYP4F2 or CYP4F8 or CYP4F3

462. (No1)
   0.0006065 prot_Q9HBI6 [extracellular] + pmet_HMR_1138 [endoplasmic reticulum] -> 20-dihydroxy-LTB4 [endoplasmic reticulum] + H2O [endoplasmic reticulum] + NADP+ [endoplasmic reticulum]
   Genes: CYP4F11

463. (arm)
   20-dihydroxy-LTB4 + H+ + NADPH + O2 -> pmet_HMR_1140  (endoplasmic reticulum)
   Genes: CYP4F11 or CYP4F22 or CYP4F2 or CYP4F8 or CYP4F3

464. (No1)
   0.0006065 prot_Q9HBI6 [extracellular] + pmet_HMR_1140 [endoplasmic reticulum] -> 20-trihydroxy-LTB4 [endoplasmic reticulum] + H2O [endoplasmic reticulum] + NADP+ [endoplasmic reticulum]
   Genes: CYP4F11

465. (No2)
   0.00010808 prot_Q6NT55 [extracellular] + pmet_HMR_1140 [endoplasmic reticulum] -> 20-trihydroxy-LTB4 [endoplasmic reticulum] + H2O [endoplasmic reticulum] + NADP+ [endoplasmic reticulum]
   Genes: CYP4F22

466. (No3)
   0.0006065 prot_P78329 [extracellular] + pmet_HMR_1140 [endoplasmic reticulum] -> 20-trihydroxy-LTB4 [endoplasmic reticulum] + H2O [endoplasmic reticulum] + NADP+ [endoplasmic reticulum]
   Genes: CYP4F2

467. (No4)
   2.1786e-05 prot_P98187 [extracellular] + pmet_HMR_1140 [endoplasmic reticulum] -> 20-trihydroxy-LTB4 [endoplasmic reticulum] + H2O [endoplasmic reticulum] + NADP+ [endoplasmic reticulum]
   Genes: CYP4F8

468. (No5)
   9.1075e-06 prot_Q08477 [extracellular] + pmet_HMR_1140 [endoplasmic reticulum] -> 20-trihydroxy-LTB4 [endoplasmic reticulum] + H2O [endoplasmic reticulum] + NADP+ [endoplasmic reticulum]
   Genes: CYP4F3

469. (No2)
   0.00010808 prot_Q6NT55 [extracellular] + pmet_HMR_1138 [endoplasmic reticulum] -> 20-dihydroxy-LTB4 [endoplasmic reticulum] + H2O [endoplasmic reticulum] + NADP+ [endoplasmic reticulum]
   Genes: CYP4F22

470. (No3)
   0.0006065 prot_P78329 [extracellular] + pmet_HMR_1138 [endoplasmic reticulum] -> 20-dihydroxy-LTB4 [endoplasmic reticulum] + H2O [endoplasmic reticulum] + NADP+ [endoplasmic reticulum]
   Genes: CYP4F2

471. (No4)
   2.1786e-05 prot_P98187 [extracellular] + pmet_HMR_1138 [endoplasmic reticulum] -> 20-dihydroxy-LTB4 [endoplasmic reticulum] + H2O [endoplasmic reticulum] + NADP+ [endoplasmic reticulum]
   Genes: CYP4F8

472. (No5)
   9.1075e-06 prot_Q08477 [extracellular] + pmet_HMR_1138 [endoplasmic reticulum] -> 20-dihydroxy-LTB4 [endoplasmic reticulum] + H2O [endoplasmic reticulum] + NADP+ [endoplasmic reticulum]
   Genes: CYP4F3

473. (reversible) (No2)
   3.1281e-05 prot_P28332 [extracellular] + pmet_HMR_1131_REV [endoplasmic reticulum] -> 20-OH-LTB4 [endoplasmic reticulum] + NAD+ [endoplasmic reticulum]
   Genes: ADH6

474. (reversible) (No3)
   3.1281e-05 prot_P07327 [extracellular] + pmet_HMR_1131_REV [endoplasmic reticulum] -> 20-OH-LTB4 [endoplasmic reticulum] + NAD+ [endoplasmic reticulum]
   Genes: ADH1A

475. (reversible) (No4)
   3.1281e-05 prot_P40394 [extracellular] + pmet_HMR_1131_REV [endoplasmic reticulum] -> 20-OH-LTB4 [endoplasmic reticulum] + NAD+ [endoplasmic reticulum]
   Genes: ADH7

476. (reversible) (No5)
   3.1281e-05 prot_P00325 [extracellular] + pmet_HMR_1131_REV [endoplasmic reticulum] -> 20-OH-LTB4 [endoplasmic reticulum] + NAD+ [endoplasmic reticulum]
   Genes: ADH1B

477. (reversible) (No6)
   5.4466e-07 prot_P11766 [extracellular] + pmet_HMR_1131_REV [endoplasmic reticulum] -> 20-OH-LTB4 [endoplasmic reticulum] + NAD+ [endoplasmic reticulum]
   Genes: ADH5

478. (reversible) (No7)
   3.1281e-05 prot_P08319 [extracellular] + pmet_HMR_1131_REV [endoplasmic reticulum] -> 20-OH-LTB4 [endoplasmic reticulum] + NAD+ [endoplasmic reticulum]
   Genes: ADH4

479. (reversible) (No8)
   3.1281e-05 prot_P00326 [extracellular] + pmet_HMR_1131_REV [endoplasmic reticulum] -> 20-OH-LTB4 [endoplasmic reticulum] + NAD+ [endoplasmic reticulum]
   Genes: ADH1C

480. (reversible) (arm)
   20-oxo-LTB4 + H2O + NAD+ -> pmet_HMR_1134_REV  (endoplasmic reticulum)
   Genes: ALDH3A2 or ALDH2 or ALDH1B1 or ALDH9A1 or ALDH7A1

481. (reversible) (No1)
   7.9365e-05 prot_P51648 [extracellular] + pmet_HMR_1134_REV [endoplasmic reticulum] -> 20-COOH-LTB4 [endoplasmic reticulum] + 2 H+ [endoplasmic reticulum] + NADH [endoplasmic reticulum]
   Genes: ALDH3A2

482. (arm)
   20-COOH-LTB4 + 2 H+ + NADH -> pmet_HMR_1134  (endoplasmic reticulum)
   Genes: ALDH3A2 or ALDH2 or ALDH1B1 or ALDH9A1 or ALDH7A1

483. (No1)
   1.1574e-06 prot_P51648 [extracellular] + pmet_HMR_1134 [endoplasmic reticulum] -> 20-oxo-LTB4 [endoplasmic reticulum] + H2O [endoplasmic reticulum] + NAD+ [endoplasmic reticulum]
   Genes: ALDH3A2

484. (No2)
   1.1574e-06 prot_P05091 [extracellular] + pmet_HMR_1134 [endoplasmic reticulum] -> 20-oxo-LTB4 [endoplasmic reticulum] + H2O [endoplasmic reticulum] + NAD+ [endoplasmic reticulum]
   Genes: ALDH2

485. (No3)
   1.1574e-06 prot_P30837 [extracellular] + pmet_HMR_1134 [endoplasmic reticulum] -> 20-oxo-LTB4 [endoplasmic reticulum] + H2O [endoplasmic reticulum] + NAD+ [endoplasmic reticulum]
   Genes: ALDH1B1

486. (No4)
   1.1574e-06 prot_P49189 [extracellular] + pmet_HMR_1134 [endoplasmic reticulum] -> 20-oxo-LTB4 [endoplasmic reticulum] + H2O [endoplasmic reticulum] + NAD+ [endoplasmic reticulum]
   Genes: ALDH9A1

487. (No5)
   1.1574e-06 prot_P49419 [extracellular] + pmet_HMR_1134 [endoplasmic reticulum] -> 20-oxo-LTB4 [endoplasmic reticulum] + H2O [endoplasmic reticulum] + NAD+ [endoplasmic reticulum]
   Genes: ALDH7A1

488. (arm)
   20-COOH-LTB4 + ATP + CoA -> pmet_HMR_1250  (endoplasmic reticulum)
   Genes: ACSL4 or ACSBG1 or ACSL3 or ACSBG2 or SLC27A2 or ACSL1 or ACSL6 or ACSL5 or MEIKIN

489. (No1)
   0.0095785 prot_O60488 [extracellular] + pmet_HMR_1250 [endoplasmic reticulum] -> 20-CoA-20-oxo-LTB4 [endoplasmic reticulum] + AMP [endoplasmic reticulum] + PPi [endoplasmic reticulum]
   Genes: ACSL4

490. (reversible) (arm)
   20-CoA-20-oxo-LTB4 + AMP + PPi -> pmet_HMR_1250_REV  (endoplasmic reticulum)
   Genes: ACSL4 or ACSBG1 or ACSL3 or ACSBG2 or SLC27A2 or ACSL1 or ACSL6 or ACSL5 or MEIKIN

491. (reversible) (No1)
   0.00023148 prot_O60488 [extracellular] + pmet_HMR_1250_REV [endoplasmic reticulum] -> 20-COOH-LTB4 [endoplasmic reticulum] + ATP [endoplasmic reticulum] + CoA [endoplasmic reticulum]
   Genes: ACSL4

492. (reversible) (No2)
   0.00023148 prot_Q96GR2 [extracellular] + pmet_HMR_1250_REV [endoplasmic reticulum] -> 20-COOH-LTB4 [endoplasmic reticulum] + ATP [endoplasmic reticulum] + CoA [endoplasmic reticulum]
   Genes: ACSBG1

493. (reversible) (No3)
   0.00023148 prot_O95573 [extracellular] + pmet_HMR_1250_REV [endoplasmic reticulum] -> 20-COOH-LTB4 [endoplasmic reticulum] + ATP [endoplasmic reticulum] + CoA [endoplasmic reticulum]
   Genes: ACSL3

494. (reversible) (No4)
   0.00023148 prot_Q5FVE4 [extracellular] + pmet_HMR_1250_REV [endoplasmic reticulum] -> 20-COOH-LTB4 [endoplasmic reticulum] + ATP [endoplasmic reticulum] + CoA [endoplasmic reticulum]
   Genes: ACSBG2

495. (reversible) (No5)
   0.00023148 prot_O14975 [extracellular] + pmet_HMR_1250_REV [endoplasmic reticulum] -> 20-COOH-LTB4 [endoplasmic reticulum] + ATP [endoplasmic reticulum] + CoA [endoplasmic reticulum]
   Genes: SLC27A2

496. (reversible) (No6)
   0.00023148 prot_P33121 [extracellular] + pmet_HMR_1250_REV [endoplasmic reticulum] -> 20-COOH-LTB4 [endoplasmic reticulum] + ATP [endoplasmic reticulum] + CoA [endoplasmic reticulum]
   Genes: ACSL1

497. (reversible) (No7)
   0.00023148 prot_Q9UKU0 [extracellular] + pmet_HMR_1250_REV [endoplasmic reticulum] -> 20-COOH-LTB4 [endoplasmic reticulum] + ATP [endoplasmic reticulum] + CoA [endoplasmic reticulum]
   Genes: ACSL6

498. (reversible) (No8)
   0.00023148 prot_Q9ULC5 [extracellular] + pmet_HMR_1250_REV [endoplasmic reticulum] -> 20-COOH-LTB4 [endoplasmic reticulum] + ATP [endoplasmic reticulum] + CoA [endoplasmic reticulum]
   Genes: ACSL5

499. (reversible) (No9)
   0.00023148 prot_A0A087WXM9 [extracellular] + pmet_HMR_1250_REV [endoplasmic reticulum] -> 20-COOH-LTB4 [endoplasmic reticulum] + ATP [endoplasmic reticulum] + CoA [endoplasmic reticulum]
   Genes: MEIKIN

500. (No2)
   0.0095785 prot_Q96GR2 [extracellular] + pmet_HMR_1250 [endoplasmic reticulum] -> 20-CoA-20-oxo-LTB4 [endoplasmic reticulum] + AMP [endoplasmic reticulum] + PPi [endoplasmic reticulum]
   Genes: ACSBG1

501. (No3)
   0.0095785 prot_O95573 [extracellular] + pmet_HMR_1250 [endoplasmic reticulum] -> 20-CoA-20-oxo-LTB4 [endoplasmic reticulum] + AMP [endoplasmic reticulum] + PPi [endoplasmic reticulum]
   Genes: ACSL3

502. (No4)
   0.0095785 prot_Q5FVE4 [extracellular] + pmet_HMR_1250 [endoplasmic reticulum] -> 20-CoA-20-oxo-LTB4 [endoplasmic reticulum] + AMP [endoplasmic reticulum] + PPi [endoplasmic reticulum]
   Genes: ACSBG2

503. (No5)
   0.0095785 prot_O14975 [extracellular] + pmet_HMR_1250 [endoplasmic reticulum] -> 20-CoA-20-oxo-LTB4 [endoplasmic reticulum] + AMP [endoplasmic reticulum] + PPi [endoplasmic reticulum]
   Genes: SLC27A2

504. (No6)
   0.0095785 prot_P33121 [extracellular] + pmet_HMR_1250 [endoplasmic reticulum] -> 20-CoA-20-oxo-LTB4 [endoplasmic reticulum] + AMP [endoplasmic reticulum] + PPi [endoplasmic reticulum]
   Genes: ACSL1

505. (No7)
   0.0095785 prot_Q9UKU0 [extracellular] + pmet_HMR_1250 [endoplasmic reticulum] -> 20-CoA-20-oxo-LTB4 [endoplasmic reticulum] + AMP [endoplasmic reticulum] + PPi [endoplasmic reticulum]
   Genes: ACSL6

506. (No8)
   0.0095785 prot_Q9ULC5 [extracellular] + pmet_HMR_1250 [endoplasmic reticulum] -> 20-CoA-20-oxo-LTB4 [endoplasmic reticulum] + AMP [endoplasmic reticulum] + PPi [endoplasmic reticulum]
   Genes: ACSL5

507. (No9)
   0.0095785 prot_A0A087WXM9 [extracellular] + pmet_HMR_1250 [endoplasmic reticulum] -> 20-CoA-20-oxo-LTB4 [endoplasmic reticulum] + AMP [endoplasmic reticulum] + PPi [endoplasmic reticulum]
   Genes: MEIKIN

508. (reversible) (No2)
   7.9365e-05 prot_P05091 [extracellular] + pmet_HMR_1134_REV [endoplasmic reticulum] -> 20-COOH-LTB4 [endoplasmic reticulum] + 2 H+ [endoplasmic reticulum] + NADH [endoplasmic reticulum]
   Genes: ALDH2

509. (reversible) (No3)
   7.9365e-05 prot_P30837 [extracellular] + pmet_HMR_1134_REV [endoplasmic reticulum] -> 20-COOH-LTB4 [endoplasmic reticulum] + 2 H+ [endoplasmic reticulum] + NADH [endoplasmic reticulum]
   Genes: ALDH1B1

510. (reversible) (No4)
   7.9365e-05 prot_P49189 [extracellular] + pmet_HMR_1134_REV [endoplasmic reticulum] -> 20-COOH-LTB4 [endoplasmic reticulum] + 2 H+ [endoplasmic reticulum] + NADH [endoplasmic reticulum]
   Genes: ALDH9A1

511. (reversible) (No5)
   7.9365e-05 prot_P49419 [extracellular] + pmet_HMR_1134_REV [endoplasmic reticulum] -> 20-COOH-LTB4 [endoplasmic reticulum] + 2 H+ [endoplasmic reticulum] + NADH [endoplasmic reticulum]
   Genes: ALDH7A1

512. (No2)
   0.00038742 prot_P28332 [extracellular] + pmet_HMR_1131 [endoplasmic reticulum] -> 20-oxo-LTB4 [endoplasmic reticulum] + H+ [endoplasmic reticulum] + NADH [endoplasmic reticulum]
   Genes: ADH6

513. (No3)
   0.00038742 prot_P07327 [extracellular] + pmet_HMR_1131 [endoplasmic reticulum] -> 20-oxo-LTB4 [endoplasmic reticulum] + H+ [endoplasmic reticulum] + NADH [endoplasmic reticulum]
   Genes: ADH1A

514. (No4)
   0.00038742 prot_P40394 [extracellular] + pmet_HMR_1131 [endoplasmic reticulum] -> 20-oxo-LTB4 [endoplasmic reticulum] + H+ [endoplasmic reticulum] + NADH [endoplasmic reticulum]
   Genes: ADH7

515. (No5)
   0.00038742 prot_P00325 [extracellular] + pmet_HMR_1131 [endoplasmic reticulum] -> 20-oxo-LTB4 [endoplasmic reticulum] + H+ [endoplasmic reticulum] + NADH [endoplasmic reticulum]
   Genes: ADH1B

516. (No6)
   1.5288e-07 prot_P11766 [extracellular] + pmet_HMR_1131 [endoplasmic reticulum] -> 20-oxo-LTB4 [endoplasmic reticulum] + H+ [endoplasmic reticulum] + NADH [endoplasmic reticulum]
   Genes: ADH5

517. (No7)
   0.00038742 prot_P08319 [extracellular] + pmet_HMR_1131 [endoplasmic reticulum] -> 20-oxo-LTB4 [endoplasmic reticulum] + H+ [endoplasmic reticulum] + NADH [endoplasmic reticulum]
   Genes: ADH4

518. (No8)
   0.00038742 prot_P00326 [extracellular] + pmet_HMR_1131 [endoplasmic reticulum] -> 20-oxo-LTB4 [endoplasmic reticulum] + H+ [endoplasmic reticulum] + NADH [endoplasmic reticulum]
   Genes: ADH1C

519. (No2)
   0.00010808 prot_Q6NT55 [extracellular] + pmet_HMR_1128 [endoplasmic reticulum] -> 20-OH-LTB4 [endoplasmic reticulum] + H2O [endoplasmic reticulum] + NADP+ [endoplasmic reticulum]
   Genes: CYP4F22

520. (No3)
   0.0006065 prot_P78329 [extracellular] + pmet_HMR_1128 [endoplasmic reticulum] -> 20-OH-LTB4 [endoplasmic reticulum] + H2O [endoplasmic reticulum] + NADP+ [endoplasmic reticulum]
   Genes: CYP4F2

521. (No4)
   2.1786e-05 prot_P98187 [extracellular] + pmet_HMR_1128 [endoplasmic reticulum] -> 20-OH-LTB4 [endoplasmic reticulum] + H2O [endoplasmic reticulum] + NADP+ [endoplasmic reticulum]
   Genes: CYP4F8

522. (No5)
   9.1075e-06 prot_Q08477 [extracellular] + pmet_HMR_1128 [endoplasmic reticulum] -> 20-OH-LTB4 [endoplasmic reticulum] + H2O [endoplasmic reticulum] + NADP+ [endoplasmic reticulum]
   Genes: CYP4F3

523. (arm)
   20-COOH-10,11-dihydro-LTB4 + NADP+ -> pmet_HMR_1245  (mitochondria)
   Genes: DHRS4 or CBR1 or CBR3 or ENSG00000284807

524. (No1)
   1.1431e-06 prot_Q9BTZ2 [extracellular] + pmet_HMR_1245 [mitochondria] -> 20-COOH-LTB4 [mitochondria] + H+ [mitochondria] + NADPH [mitochondria]
   Genes: DHRS4

525. (No2)
   1.1431e-06 prot_P16152 [extracellular] + pmet_HMR_1245 [mitochondria] -> 20-COOH-LTB4 [mitochondria] + H+ [mitochondria] + NADPH [mitochondria]
   Genes: CBR1

526. (No3)
   1.1431e-06 prot_O75828 [extracellular] + pmet_HMR_1245 [mitochondria] -> 20-COOH-LTB4 [mitochondria] + H+ [mitochondria] + NADPH [mitochondria]
   Genes: CBR3

527. (arm)
   20-COOH-10,11-dihydro-LTB4 + NADP+ -> pmet_HMR_1246  (peroxisome)
   Genes: DHRS4 or CBR1 or CBR3 or ENSG00000284807

528. (No1)
   1.1431e-06 prot_Q9BTZ2 [extracellular] + pmet_HMR_1246 [peroxisome] -> 20-COOH-LTB4 [peroxisome] + H+ [peroxisome] + NADPH [peroxisome]
   Genes: DHRS4

529. (arm)
   20-COOH-LTB4 + ATP + CoA -> pmet_HMR_1251  (peroxisome)
   Genes: ACSL4 or ACSBG1 or ACSL3 or ACSBG2 or SLC27A2 or ACSL1 or ACSL6 or ACSL5 or MEIKIN

530. (No1)
   0.0095785 prot_O60488 [extracellular] + pmet_HMR_1251 [peroxisome] -> 20-CoA-20-oxo-LTB4 [peroxisome] + AMP [peroxisome] + PPi [peroxisome]
   Genes: ACSL4

531. (arm)
   20-CoA-20-oxo-LTB4 + O2 -> pmet_HMR_1254  (peroxisome)
   Genes: ACOX3 or ACOX1

532. (No1)
   12.8601 prot_O15254 [extracellular] + pmet_HMR_1254 [peroxisome] -> (18E)-20-oxo-20-CoA-LTB4 [peroxisome] + H2O2 [peroxisome]
   Genes: ACOX3

533. (No1)
   (18E)-20-oxo-20-CoA-LTB4 [peroxisome] + H2O [peroxisome] + 1.5288e-07 prot_P40939 [extracellular] + 1.5288e-07 prot_Q08426 [extracellular] + 1.5288e-07 prot_O75521 [extracellular] + 1.5288e-07 prot_P42126 [extracellular] -> 20-CoA-20-oxo-18r-hydroxy-LTB4 [peroxisome]
   Genes: HADHA and EHHADH and ECI1 and ECI2

534. (No1)
   20-CoA-20-oxo-18r-hydroxy-LTB4 [peroxisome] + NAD+ [peroxisome] + 1.5288e-07 prot_Q08426 [extracellular] + 1.5288e-07 prot_P09110 [extracellular] + 1.5288e-07 prot_P51659 [extracellular] -> 18,20-dioxo-20-CoA-LTB4 [peroxisome] + H+ [peroxisome] + NADH [peroxisome]
   Genes: ACAA1 and EHHADH and HSD17B4

535. (No1)
   18,20-dioxo-20-CoA-LTB4 [peroxisome] + CoA [peroxisome] + 1.8769e-05 prot_P09110 [extracellular] + 1.8769e-05 prot_Q9ULV0 [extracellular] -> 18-CoA-18-oxo-dinor-LTB4 [peroxisome] + acetyl-CoA [peroxisome]
   Genes: ACAA1 and MYO5B

536. (arm)
   18-CoA-18-oxo-dinor-LTB4 + H2O -> pmet_HMR_1262  (peroxisome)
   Genes: ACOT7 or ACOT2 or BAAT or ACOT4 or ACOT1 or ACOT6 or ENSG00000276559

537. (No1)
   8.4175e-07 prot_O00154 [extracellular] + pmet_HMR_1262 [peroxisome] -> CoA [peroxisome] + H+ [peroxisome] + omega-carboxy-trinor-LTB4 [peroxisome]
   Genes: ACOT7

538. (No2)
   8.4175e-07 prot_P49753 [extracellular] + pmet_HMR_1262 [peroxisome] -> CoA [peroxisome] + H+ [peroxisome] + omega-carboxy-trinor-LTB4 [peroxisome]
   Genes: ACOT2

539. (No3)
   8.4175e-07 prot_Q14032 [extracellular] + pmet_HMR_1262 [peroxisome] -> CoA [peroxisome] + H+ [peroxisome] + omega-carboxy-trinor-LTB4 [peroxisome]
   Genes: BAAT

540. (No4)
   8.4175e-07 prot_Q8N9L9 [extracellular] + pmet_HMR_1262 [peroxisome] -> CoA [peroxisome] + H+ [peroxisome] + omega-carboxy-trinor-LTB4 [peroxisome]
   Genes: ACOT4

541. (No5)
   8.4175e-07 prot_Q86TX2 [extracellular] + pmet_HMR_1262 [peroxisome] -> CoA [peroxisome] + H+ [peroxisome] + omega-carboxy-trinor-LTB4 [peroxisome]
   Genes: ACOT1

542. (No6)
   1.5964e-07 prot_Q3I5F7 [extracellular] + pmet_HMR_1262 [peroxisome] -> CoA [peroxisome] + H+ [peroxisome] + omega-carboxy-trinor-LTB4 [peroxisome]
   Genes: ACOT6

543. (No2)
   12.8601 prot_Q15067 [extracellular] + pmet_HMR_1254 [peroxisome] -> (18E)-20-oxo-20-CoA-LTB4 [peroxisome] + H2O2 [peroxisome]
   Genes: ACOX1

544. (reversible) (arm)
   20-CoA-20-oxo-LTB4 + AMP + PPi -> pmet_HMR_1251_REV  (peroxisome)
   Genes: ACSL4 or ACSBG1 or ACSL3 or ACSBG2 or SLC27A2 or ACSL1 or ACSL6 or ACSL5 or MEIKIN

545. (reversible) (No1)
   0.00023148 prot_O60488 [extracellular] + pmet_HMR_1251_REV [peroxisome] -> 20-COOH-LTB4 [peroxisome] + ATP [peroxisome] + CoA [peroxisome]
   Genes: ACSL4

546. (reversible) (No2)
   0.00023148 prot_Q96GR2 [extracellular] + pmet_HMR_1251_REV [peroxisome] -> 20-COOH-LTB4 [peroxisome] + ATP [peroxisome] + CoA [peroxisome]
   Genes: ACSBG1

547. (reversible) (No3)
   0.00023148 prot_O95573 [extracellular] + pmet_HMR_1251_REV [peroxisome] -> 20-COOH-LTB4 [peroxisome] + ATP [peroxisome] + CoA [peroxisome]
   Genes: ACSL3

548. (reversible) (No4)
   0.00023148 prot_Q5FVE4 [extracellular] + pmet_HMR_1251_REV [peroxisome] -> 20-COOH-LTB4 [peroxisome] + ATP [peroxisome] + CoA [peroxisome]
   Genes: ACSBG2

549. (reversible) (No5)
   0.00023148 prot_O14975 [extracellular] + pmet_HMR_1251_REV [peroxisome] -> 20-COOH-LTB4 [peroxisome] + ATP [peroxisome] + CoA [peroxisome]
   Genes: SLC27A2

550. (reversible) (No6)
   0.00023148 prot_P33121 [extracellular] + pmet_HMR_1251_REV [peroxisome] -> 20-COOH-LTB4 [peroxisome] + ATP [peroxisome] + CoA [peroxisome]
   Genes: ACSL1

551. (reversible) (No7)
   0.00023148 prot_Q9UKU0 [extracellular] + pmet_HMR_1251_REV [peroxisome] -> 20-COOH-LTB4 [peroxisome] + ATP [peroxisome] + CoA [peroxisome]
   Genes: ACSL6

552. (reversible) (No8)
   0.00023148 prot_Q9ULC5 [extracellular] + pmet_HMR_1251_REV [peroxisome] -> 20-COOH-LTB4 [peroxisome] + ATP [peroxisome] + CoA [peroxisome]
   Genes: ACSL5

553. (reversible) (No9)
   0.00023148 prot_A0A087WXM9 [extracellular] + pmet_HMR_1251_REV [peroxisome] -> 20-COOH-LTB4 [peroxisome] + ATP [peroxisome] + CoA [peroxisome]
   Genes: MEIKIN

554. (No2)
   0.0095785 prot_Q96GR2 [extracellular] + pmet_HMR_1251 [peroxisome] -> 20-CoA-20-oxo-LTB4 [peroxisome] + AMP [peroxisome] + PPi [peroxisome]
   Genes: ACSBG1

555. (No3)
   0.0095785 prot_O95573 [extracellular] + pmet_HMR_1251 [peroxisome] -> 20-CoA-20-oxo-LTB4 [peroxisome] + AMP [peroxisome] + PPi [peroxisome]
   Genes: ACSL3

556. (No4)
   0.0095785 prot_Q5FVE4 [extracellular] + pmet_HMR_1251 [peroxisome] -> 20-CoA-20-oxo-LTB4 [peroxisome] + AMP [peroxisome] + PPi [peroxisome]
   Genes: ACSBG2

557. (No5)
   0.0095785 prot_O14975 [extracellular] + pmet_HMR_1251 [peroxisome] -> 20-CoA-20-oxo-LTB4 [peroxisome] + AMP [peroxisome] + PPi [peroxisome]
   Genes: SLC27A2

558. (No6)
   0.0095785 prot_P33121 [extracellular] + pmet_HMR_1251 [peroxisome] -> 20-CoA-20-oxo-LTB4 [peroxisome] + AMP [peroxisome] + PPi [peroxisome]
   Genes: ACSL1

559. (No7)
   0.0095785 prot_Q9UKU0 [extracellular] + pmet_HMR_1251 [peroxisome] -> 20-CoA-20-oxo-LTB4 [peroxisome] + AMP [peroxisome] + PPi [peroxisome]
   Genes: ACSL6

560. (No8)
   0.0095785 prot_Q9ULC5 [extracellular] + pmet_HMR_1251 [peroxisome] -> 20-CoA-20-oxo-LTB4 [peroxisome] + AMP [peroxisome] + PPi [peroxisome]
   Genes: ACSL5

561. (No9)
   0.0095785 prot_A0A087WXM9 [extracellular] + pmet_HMR_1251 [peroxisome] -> 20-CoA-20-oxo-LTB4 [peroxisome] + AMP [peroxisome] + PPi [peroxisome]
   Genes: MEIKIN

562. (No2)
   1.1431e-06 prot_P16152 [extracellular] + pmet_HMR_1246 [peroxisome] -> 20-COOH-LTB4 [peroxisome] + H+ [peroxisome] + NADPH [peroxisome]
   Genes: CBR1

563. (No3)
   1.1431e-06 prot_O75828 [extracellular] + pmet_HMR_1246 [peroxisome] -> 20-COOH-LTB4 [peroxisome] + H+ [peroxisome] + NADPH [peroxisome]
   Genes: CBR3

564. (arm)
   H2O + leukotriene C4 -> pmet_HMR_4796  (cytosol)
   Genes: GGT5 or GGT1 or GGTLC2 or GGT7 or ENSG00000133475 or GGT6 or GGTLC3

565. (No1)
   2.4155e-07 prot_P36269 [extracellular] + pmet_HMR_4796 [cytosol] -> glutamate [cytosol] + LTD4 [cytosol]
   Genes: GGT5

566. (No2)
   2.4155e-07 prot_P19440 [extracellular] + pmet_HMR_4796 [cytosol] -> glutamate [cytosol] + LTD4 [cytosol]
   Genes: GGT1

567. (No3)
   2.4155e-07 prot_Q14390 [extracellular] + pmet_HMR_4796 [cytosol] -> glutamate [cytosol] + LTD4 [cytosol]
   Genes: GGTLC2

568. (No4)
   2.4155e-07 prot_Q9UJ14 [extracellular] + pmet_HMR_4796 [cytosol] -> glutamate [cytosol] + LTD4 [cytosol]
   Genes: GGT7

569. (No5)
   2.4155e-07 prot_P36268 [extracellular] + pmet_HMR_4796 [cytosol] -> glutamate [cytosol] + LTD4 [cytosol]
   Genes: ENSG00000133475

570. (No6)
   2.4155e-07 prot_Q6P531 [extracellular] + pmet_HMR_4796 [cytosol] -> glutamate [cytosol] + LTD4 [cytosol]
   Genes: GGT6

571. (No7)
   2.4155e-07 prot_B5MD39 [extracellular] + pmet_HMR_4796 [cytosol] -> glutamate [cytosol] + LTD4 [cytosol]
   Genes: GGTLC3

572. HMR_1241
   10,11-dihydro-20-trihydroxy-LTB4 -> 20-COOH-10,11-dihydro-LTB4 + H+ + H2O  (cytosol)

573. (reversible)
   20-COOH-10,11-dihydro-LTB4 + H+ + H2O -> 10,11-dihydro-20-trihydroxy-LTB4  (cytosol)

574. (arm)
   20-COOH-10,11-dihydro-LTB4 + NADP+ -> pmet_HMR_1244  (cytosol)
   Genes: DHRS4 or CBR1 or CBR3 or ENSG00000284807

575. (No1)
   1.1431e-06 prot_Q9BTZ2 [extracellular] + pmet_HMR_1244 [cytosol] -> 20-COOH-LTB4 [cytosol] + H+ [cytosol] + NADPH [cytosol]
   Genes: DHRS4

576. (arm)
   20-COOH-LTB4 + 2 H+ + NADH -> pmet_HMR_1132  (cytosol)
   Genes: ALDH3A2 or ALDH2 or ALDH1B1 or ALDH9A1 or ALDH7A1

577. (No1)
   1.1574e-06 prot_P51648 [extracellular] + pmet_HMR_1132 [cytosol] -> 20-oxo-LTB4 [cytosol] + H2O [cytosol] + NAD+ [cytosol]
   Genes: ALDH3A2

578. (reversible) (arm)
   20-oxo-LTB4 + H+ + NADH -> pmet_HMR_1129_REV  (cytosol)
   Genes: ADHFE1 or ADH6 or ADH1A or ADH7 or ADH1B or ADH5 or ADH4 or ADH1C

579. (reversible) (No1)
   0.0064977 prot_Q8IWW8 [extracellular] + pmet_HMR_1129_REV [cytosol] -> 20-OH-LTB4 [cytosol] + NAD+ [cytosol]
   Genes: ADHFE1

580. (arm)
   20-OH-LTB4 + NAD+ -> pmet_HMR_1129  (cytosol)
   Genes: ADHFE1 or ADH6 or ADH1A or ADH7 or ADH1B or ADH5 or ADH4 or ADH1C

581. (No1)
   0.0064977 prot_Q8IWW8 [extracellular] + pmet_HMR_1129 [cytosol] -> 20-oxo-LTB4 [cytosol] + H+ [cytosol] + NADH [cytosol]
   Genes: ADHFE1

582. (reversible) (arm)
   20-oxo-LTB4 + H2O + NAD+ -> pmet_HMR_1132_REV  (cytosol)
   Genes: ALDH3A2 or ALDH2 or ALDH1B1 or ALDH9A1 or ALDH7A1

583. (reversible) (No1)
   7.9365e-05 prot_P51648 [extracellular] + pmet_HMR_1132_REV [cytosol] -> 20-COOH-LTB4 [cytosol] + 2 H+ [cytosol] + NADH [cytosol]
   Genes: ALDH3A2

584. (arm)
   20-COOH-LTB4 + ATP + CoA -> pmet_HMR_1248  (cytosol)
   Genes: ACSL4 or ACSBG1 or ACSL3 or ACSBG2 or SLC27A2 or ACSL1 or ACSL6 or ACSL5 or MEIKIN

585. (No1)
   0.0095785 prot_O60488 [extracellular] + pmet_HMR_1248 [cytosol] -> 20-CoA-20-oxo-LTB4 [cytosol] + AMP [cytosol] + PPi [cytosol]
   Genes: ACSL4

586. (reversible) (arm)
   20-CoA-20-oxo-LTB4 + AMP + PPi -> pmet_HMR_1248_REV  (cytosol)
   Genes: ACSL4 or ACSBG1 or ACSL3 or ACSBG2 or SLC27A2 or ACSL1 or ACSL6 or ACSL5 or MEIKIN

587. (reversible) (No1)
   0.00023148 prot_O60488 [extracellular] + pmet_HMR_1248_REV [cytosol] -> 20-COOH-LTB4 [cytosol] + ATP [cytosol] + CoA [cytosol]
   Genes: ACSL4

588. (reversible) (No2)
   0.00023148 prot_Q96GR2 [extracellular] + pmet_HMR_1248_REV [cytosol] -> 20-COOH-LTB4 [cytosol] + ATP [cytosol] + CoA [cytosol]
   Genes: ACSBG1

589. (reversible) (No3)
   0.00023148 prot_O95573 [extracellular] + pmet_HMR_1248_REV [cytosol] -> 20-COOH-LTB4 [cytosol] + ATP [cytosol] + CoA [cytosol]
   Genes: ACSL3

590. (reversible) (No4)
   0.00023148 prot_Q5FVE4 [extracellular] + pmet_HMR_1248_REV [cytosol] -> 20-COOH-LTB4 [cytosol] + ATP [cytosol] + CoA [cytosol]
   Genes: ACSBG2

591. (reversible) (No5)
   0.00023148 prot_O14975 [extracellular] + pmet_HMR_1248_REV [cytosol] -> 20-COOH-LTB4 [cytosol] + ATP [cytosol] + CoA [cytosol]
   Genes: SLC27A2

592. (reversible) (No6)
   0.00023148 prot_P33121 [extracellular] + pmet_HMR_1248_REV [cytosol] -> 20-COOH-LTB4 [cytosol] + ATP [cytosol] + CoA [cytosol]
   Genes: ACSL1

593. (reversible) (No7)
   0.00023148 prot_Q9UKU0 [extracellular] + pmet_HMR_1248_REV [cytosol] -> 20-COOH-LTB4 [cytosol] + ATP [cytosol] + CoA [cytosol]
   Genes: ACSL6

594. (reversible) (No8)
   0.00023148 prot_Q9ULC5 [extracellular] + pmet_HMR_1248_REV [cytosol] -> 20-COOH-LTB4 [cytosol] + ATP [cytosol] + CoA [cytosol]
   Genes: ACSL5

Subsystem: Leukotriene metabolism